1496.5990.PATRIC.KEGGprot.bhi (csbl/cdifficile_diet_interactions): Nitrogen metabolism
Organism: an organism or community that the file does not name
7 reactions and 21 genes.
The model file names no subsystems; reactions are grouped by the subsystem or pathway that their identifiers have in BiGG, VMH, KEGG or MetaCyc, so a group may be only a fragment of its pathway.
Identifiers like lrs:PX52LOC_04805 are KEGG genes, often of other species, which seem to stand in for this genome's matching genes.

1. Nitrile aminohydrolase (rxn00388_c), EC 3.5.5.1, 3.5.5.2, 3.5.5.5
   R-CN + 2 H2O ⇌ Carboxylic acid + NH3  (cytosol)
   Genes: lrs:PX52LOC_04805 or cdf:CD630_28420

2. ATP:carbamate phosphotransferase (rxn01016_c), EC 2.7.2.2
   Carbamate + ATP ⇌ ADP + Carbamoylphosphate  (cytosol)
   Genes: haxi:HAALTHF_04080n or cdc:CD196_3382 or cdf:CD630_35880 or cdf:CD630_35890 or cdf:CD630_35910 or ctc:CTC_01706

3. reduced ferredoxin:dinitrogen oxidoreductase (ATP-hydrolysing) (rxn06874_c), EC 1.18.6.1
   N2 + 16 H2O + 16 ATP + 8 Reducedferredoxin ⇌ H2 + 16 ADP + 16 Phosphate + 2 NH3 + 6 H+ + 8 Oxidizedferredoxin  (cytosol)
   Genes: mzi:HWN40_01995 or ceu:A7L45_06260 or ava:Ava_4029 or roc:HF520_04235

4. Ferredoxin--Nitrite Reductase (rxn32447_c), EC 1.7.7.1
   7 H+ + Nitrite + 6 Reducedferredoxin ⇌ 2 H2O + NH3 + 6 Oxidizedferredoxin  (cytosol)
   Genes: cdf:CD630_24310

5. ethylnitronate:oxygen 2-oxidoreductase (nitrite-forming) (rxn14250_c), EC 1.13.12.16
   Ethylnitronate + O2 + H+ + FMNH2 ⇌ H2O + FMN + Acetaldehyde + Nitrite  (cytosol)
   Genes: pdc:CDIF630_02349 or amij:EQM06_11510 or llg:44548918_01433

6. ammonium-hydroxide:NADP+ oxidoreductase (rxn14028_c), EC 1.7.1.4
   Nitrite + 3 NADH + 4 H+ → NH4OH + H2O + 3 NAD  (cytosol)
   Genes: fva:FV113G1_06790 or drt:Dret_1495 or cbj:H04402_01403 or ctc:CTC_02521

7. Hydroxylamine Reductase (Nadh) (rxn27936_c), EC 1.7.1.10, 1.7.99.1
   Hydroxylamine + NADH + 2 H+ → H2O + NAD + NH3  (cytosol)
   Genes: cdf:CD630_21680